One subsystem of Cobra5gb1_test_2_1_04_06 (yanfenfu/model_5G), a genome-scale metabolic model of an organism or community that the file does not name: 4 reactions and 3 genes.

1. ribonucleoside-diphosphate reductase (gdp), EC 1.17.4.1
   a reduced thioredoxin + GDP → H2O + an oxidized thioredoxin + dGDP  (cytoplasm)

2. nucleoside-diphosphate kinase (atp:dgdp), EC 2.7.4.6
   ATP + dGDP → ADP + dGTP  (cytoplasm)
   Genes: METBU_RS0118170

3. imp dehydrogenase, EC 1.1.1.205
   H2O + NAD+ + IMP → H+ + NADH + XMP  (cytoplasm)
   Genes: METBU_RS0114810

4. gmp synthase, EC 6.3.5.2
   H2O + ATP + L-glutamine + XMP → 2 H+ + AMP + diphosphate + L-glutamate + GMP  (cytoplasm)
   Genes: METBU_RS0114805

Genes: METBU_RS0118170, METBU_RS0114810, METBU_RS0114805

Subsystem: superpathway of guanosine nucleotides de novo biosynthesis II